Path2Models BMID000000142520: genome-scale metabolic model of Mycoplasma gallisepticum (strain R(high / passage 156))
Generated automatically from KEGG and MetaCyc with the SuBliMinaL Toolbox for the Path2Models project (PMID 24180668). The file also holds 345 placeholder transport steps without genes, one for each metabolite, which are not listed.

The model has 228 reactions, 633 metabolites and 122 genes. Metabolites by compartment: intracellular 301, extracellular 299, biomass 33.
The model assigns no subsystems; reactions are grouped by the KEGG pathway of their KEGG reaction, so a group may be only a fragment of its pathway. Arrows are two-way because the pipeline did not curate directions.

Subsystems (reactions, genes):
- Pyrimidine metabolism: 44, 28
- Purine metabolism: 36, 22
- Glycolysis / Gluconeogenesis: 23, 16
- Aminoacyl-tRNA biosynthesis: 23, 24
- Pyruvate metabolism: 15, 8
- Methane metabolism: 12, 12
- Pentose phosphate pathway: 12, 10
- Carbon fixation in photosynthetic organisms: 11, 10
- Fructose and mannose metabolism: 11, 7
- Citrate cycle (TCA cycle): 9, 4
- One carbon pool by folate: 9, 5
- Carbon fixation pathways in prokaryotes: 7, 8
- Glycerophospholipid metabolism: 7, 7
- Nicotinate and nicotinamide metabolism: 6, 3
- Terpenoid backbone biosynthesis: 6, 6
- Glycine, serine and threonine metabolism: 5, 3
- Amino sugar and nucleotide sugar metabolism: 5, 4
- Selenocompound metabolism: 5, 4
- Starch and sucrose metabolism: 4, 3
- Valine, leucine and isoleucine degradation: 4, 4
- Cysteine and methionine metabolism: 4, 3
- Glycerolipid metabolism: 4, 4
- Porphyrin and chlorophyll metabolism: 4, 3
- Galactose metabolism: 4, 1
- Reactions with no subsystem: 4, 4
- Cyanoamino acid metabolism: 3, 2
- Alanine, aspartate and glutamate metabolism: 3, 1
- Propanoate metabolism: 3, 3
- Thiamine metabolism: 3, 3
- Glyoxylate and dicarboxylate metabolism: 2, 1
- Taurine and hypotaurine metabolism: 2, 2
- Glutathione metabolism: 2, 1
- Pantothenate and CoA biosynthesis: 2, 2
- Lipoic acid metabolism: 2, 1
- Nitrogen metabolism: 2, 1
- Arginine and proline metabolism: 2, 2
- Butanoate metabolism: 2, 4
- Inositol phosphate metabolism: 1, 1
- Pentose and glucuronate interconversions: 1, 1
- Zeatin biosynthesis: 1, 1
- Biosynthesis of ansamycins: 1, 2

Biomass reaction BIOMASS_REACTION: glycine + L-tyrosine zwitterion + L-aspartate(1-) + L-lysinium(1+) + L-threonine zwitterion + L-isoleucine zwitterion + L-leucine zwitterion + L-valine zwitterion + L-argininium(1+) + L-asparagine zwitterion + glutamate(1-) + L-glutamine zwitterion + L-proline + L-histidine zwitterion + L-alanine zwitterion + L-serine + L-cysteine zwitterion + L-methionine zwitterion + L-phenylalanine + L-tryptophan zwitterion + AMP + GMP(3-) + CMP + UMP(2-) + dAMP + dGMP(2-) + dCMP(2-) + dTMP + glycogen + ATP => ADP + phosphate + biomass